CoA synthesis in Helicobacter pylori R037c
Subsystem of AGORA2 Helicobacter pylori R037c, a genome-scale metabolic model of Helicobacter pylori R037c, version 2.01. It holds 11 reactions and 10 genes.
Reactions are grouped by the subsystem they have in other AGORA2 strains.

reaction | equation | compartment | EC | gene rule | PMID
acyl-carrier protein synthase | apoprotein + CoA => acyl carrier protein + H+ + adenosine 3,5-bismonophosphate(4-) | cytoplasm | 2.7.8.7 | OUK_RS07355 | -
3-methyl-2-oxobutanoate hydroxymethyltransferase | 3-methyl-2-oxobutanoate + H2O + 5,10-Methylenetetrahydrofolate => 2-Dehydropantoate + 5,6,7,8-Tetrahydrofolate | cytoplasm | 2.1.2.11 | 1145114.3.614.peg | -
2 dehydropantoate 2 reductase | 2-Dehydropantoate + H+ + NADPH <=> NADP+ + (R)-Pantoate | cytoplasm | 1.1.1.169 | WP_001207557.1 or OUK_RS05035 | -
pantothenate synthase | beta-alanine + ATP + (R)-Pantoate => AMP + H+ + (R)-Pantothenate + Diphosphate | cytoplasm | 6.3.2.1 | 1145114.3.228.peg | -
Pantothenate Kinase | ATP + (R)-Pantothenate => D-4-Phosphopantothenate + ADP + H+ | cytoplasm | 2.7.1.33 | 1145114.3.1118_9.peg | -
Phosphopantothenate-Cysteine Ligase | D-4-Phosphopantothenate + ATP + L-cysteine => N-((R)-4-Phosphopantothenoyl)-L-cysteine + AMP + H+ + Diphosphate | cytoplasm | 6.3.2.-, 6.3.2.5 | OUK_RS07525 | -
Phosphopantothenoylcysteine Decarboxylase | N-((R)-4-Phosphopantothenoyl)-L-cysteine + H+ => CO2 + Pantetheine 4-phosphate | cytoplasm | 4.1.1.36 | 1145114.3.1100.peg | -
Phosphopantetheine Adenylyltransferase (Ec 2.7.7.3) | ATP + H+ + Pantetheine 4-phosphate => Dephospho-CoA + Diphosphate | cytoplasm | - | 1145114.3.117_15.peg | -
Dephospho Coenzyme A Kinase | ATP + Dephospho-CoA => ADP + CoA + H+ | cytoplasm | 2.7.1.24 | 1145114.3.1090_12.peg | -
ATP:Pantothenate 4-Phosphotransferase | ATP + pantetheine <=> ADP + H+ + Pantetheine 4-phosphate | cytoplasm | 2.7.1.33 | 1145114.3.1118_9.peg | -
(R)-4-Phosphopantothenate:L-Cysteine Ligase Ec:6.3.2.5 | D-4-Phosphopantothenate + CTP + L-cysteine => N-((R)-4-Phosphopantothenoyl)-L-cysteine + CMP + H+ + Diphosphate | cytoplasm | 6.3.2.5 | 1145114.3.1100.peg | -

Genes: OUK_RS07355, 1145114.3.1090_12.peg, WP_001207557.1, OUK_RS05035, 1145114.3.614.peg, 1145114.3.228.peg, 1145114.3.1118_9.peg, 1145114.3.1100.peg, OUK_RS07525, 1145114.3.117_15.peg